# Cardiolipin Biosynthesis CL(18:1(9Z)/18:1(11Z)/18:2(9Z,12Z)/18:0) (SMP0094463, PW095484)

Organism: Rattus norvegicus
Category: Metabolic

## Description
Cardiolipin (CL) is an important component of the inner mitochondrial membrane where it constitutes about 20% of the total lipid composition. It is essential for the optimal function of numerous enzymes that are involved in mitochondrial energy metabolism (Wikipedia). Cardiolipin biosynthesis occurs mainly in the mitochondria, but there also exists an alternative synthesis route for CDP-diacylglycerol that takes place in the endoplasmic reticulum. This second route may supplement this pathway. All membrane-localized enzymes are coloured dark green in the image. First, dihydroxyacetone phosphate (or glycerone phosphate) from glycolysis is used by the cytosolic enzyme glycerol-3-phosphate dehydrogenase [NAD(+)] to synthesize sn-glycerol 3-phosphate. Second, the mitochondrial outer membrane enzyme glycerol-3-phosphate acyltransferase esterifies an acyl-group to the sn-1 position of sn-glycerol 3-phosphate to form 1-acyl-sn-glycerol 3-phosphate (lysophosphatidic acid or LPA). Third, the enzyme 1-acyl-sn-glycerol-3-phosphate acyltransferase converts LPA into phosphatidic acid (PA or 1,2-diacyl-sn-glycerol 3-phosphate) by esterifying an acyl-group to the sn-2 position of the glycerol backbone. PA is then transferred to the inner mitochondrial membrane to continue cardiolipin synthesis. Fourth, magnesium-dependent phosphatidate cytidylyltransferase catalyzes the conversion of PA into CDP-diacylglycerol. Fifth, CDP-diacylglycerol--glycerol-3-phosphate 3-phosphatidyltransferase synthesizes phosphatidylglycerophosphate (PGP). Sixth, phosphatidylglycerophosphatase and protein-tyrosine phosphatase dephosphorylates PGP to form phosphatidylglycerol (PG). Last, cardiolipin synthase catalyzes the synthesis of cardiolipin by transferring a phosphatidyl group from a second CDP-diacylglycerol to PG. It requires a divalent metal cation cofactor.

## Steps
1. NADH + Dihydroxyacetone phosphate + Hydrogen Ion => NAD + Glycerol 3-phosphate; catalyst: Glycerol-3-phosphate dehydrogenase [NAD(+)], cytoplasmic (Gpd1l)
2. Oleoyl-CoA + Glycerol 3-phosphate => Coenzyme A + LPA(18:1(9Z)/0:0); catalyst: Glycerol-3-phosphate acyltransferase 2, mitochondrial (Gpat2)
3. LPA(18:1(9Z)/0:0) + cis-Vaccenoyl-CoA => Coenzyme A + PA(18:1(9Z)/18:1(11Z)); catalyst: 1-acylglycerol-3-phosphate O-acyltransferase 1
4. Transport: PA(18:1(9Z)/18:1(11Z)) [Mitochondrial Outer Membrane] => PA(18:1(9Z)/18:1(11Z)) [Mitochondrial Inner Membrane]
5. Cytidine triphosphate + PA(18:1(9Z)/18:1(11Z)) => CDP-DG(18:1(9Z)/18:1(11Z)) + Pyrophosphate; catalyst: Phosphatidate cytidylyltransferase (Cds2); EC 2.7.7.41
6. CDP-DG(18:1(9Z)/18:1(11Z)) + Glycerol 3-phosphate => Cytidine monophosphate + PGP(18:1(9Z)/18:1(11Z)); catalyst: CDP-diacylglycerol--glycerol-3-phosphate 3-phosphatidyltransferase (Pgs1); EC 2.7.8.5
7. Water + PGP(18:1(9Z)/18:1(11Z)) => PG(18:1(9Z)/18:1(11Z)) + Phosphate; catalyst: Phosphatidylglycerophosphatase and protein-tyrosine phosphatase 1 (Ptpmt1)
8. PG(18:1(9Z)/18:1(11Z)) + CDP-DG(18:2(9Z,12Z)/18:0) => Cytidine monophosphate + CL(18:1(9Z)/18:1(11Z)/18:2(9Z,12Z)/18:0); catalyst: Cardiolipin synthase (CMP-forming) (Crls1)

## Linked pathways
Glycolysis via Dihydroxyacetone phosphate

## Proteins
Phosphatidate cytidylyltransferase (Cds2, G3V8W2); Phosphatidylglycerophosphatase and protein-tyrosine phosphatase 1 (Ptpmt1, G3V7B6); CDP-diacylglycerol--glycerol-3-phosphate 3-phosphatidyltransferase (Pgs1, D4A5W8); Cardiolipin synthase (CMP-forming) (Crls1, Q5U2V5); Glycerol-3-phosphate dehydrogenase [NAD(+)] (Gpd1l, D3ZAP9); Glycerol-3-phosphate acyltransferase 2, mitochondrial (Gpat2, D3ZI76); 1-acylglycerol-3-phosphate O-acyltransferase 1

## Metabolites
CDP-DG(18:1(9Z)/18:1(11Z)); CDP-DG(18:2(9Z,12Z)/18:0); CL(18:1(9Z)/18:1(11Z)/18:2(9Z,12Z)/18:0); Coenzyme A; Cytidine monophosphate; Cytidine triphosphate; Dihydroxyacetone phosphate; Glycerol 3-phosphate; Hydrogen Ion; LPA(18:1(9Z)/0:0); NAD; NADH; Oleoyl-CoA; PA(18:1(9Z)/18:1(11Z)); PG(18:1(9Z)/18:1(11Z)); PGP(18:1(9Z)/18:1(11Z)); Phosphate; Pyrophosphate; Water; cis-Vaccenoyl-CoA